# Cardiolipin Biosynthesis CL(i-13:0/a-25:0/a-17:0/i-22:0) (SMP0056630, PW057548)

Organism: Homo sapiens
Category: Disease

## Summary
Cardiolipin (CL) is an important component of the inner mitochondrial membrane where it constitutes about 20% of the total lipid composition. It is essential for the optimal function of numerous enzymes that are involved in mitochondrial energy metabolism. (Wikipedia) Cardiolipin biosynthesis occurs mainly in the mitochondria, but there also exists an alternative synthesis route for CDP-diacylglycerol that takes place in the endoplasmic reticulum. This second route may supplement this pathway. All membrane-localized enzymes are coloured dark green in the image. First, dihydroxyacetone phosphate (or glycerone phosphate) from glycolysis is used by the cytosolic enzyme glycerol-3-phosphate dehydrogenase [NAD(+)] to synthesize sn-glycerol 3-phosphate. Second, the mitochondrial outer membrane enzyme glycerol-3-phosphate acyltransferase esterifies an acyl-group to the sn-1 position of sn-glycerol 3-phosphate to form 1-acyl-sn-glycerol 3-phosphate (lysophosphatidic acid or LPA). Third, the enzyme 1-acyl-sn-glycerol-3-phosphate acyltransferase converts LPA into phosphatidic acid (PA or 1,2-diacyl-sn-glycerol 3-phosphate) by esterifying an acyl-group to the sn-2 position of the glycerol backbone. PA is then transferred to the inner mitochondrial membrane to continue cardiolipin synthesis. Fourth, magnesium-dependent phosphatidate cytidylyltransferase catalyzes the conversion of PA into CDP-diacylglycerol. Fifth, CDP-diacylglycerol--glycerol-3-phosphate 3-phosphatidyltransferase synthesizes phosphatidylglycerophosphate (PGP). Sixth, phosphatidylglycerophosphatase and protein-tyrosine phosphatase dephosphorylates PGP to form phosphatidylglycerol (PG). Last, cardiolipin synthase catalyzes the synthesis of cardiolipin by transferring a phosphatidyl group from a second CDP-diacylglycerol to PG. It requires a divalent metal cation cofactor. Newly synthesized cardiolipins undergo remodeling, a process carried out by the enzyme tafazzin. A mutated tafazzin gene disrupts this post-synthetic remodeling and causes Barth syndrome (BTHS), an X-linked human disease (PMID: 16973164). BTHS patients seem to lack acyl specificity and consequently, many potential cardiolipin species can exist (PMID: 16226238).

## Proteins
Phosphatidate cytidylyltransferase 2 (CDS2, O95674); Cardiolipin synthase (CRLS1, Q9UJA2); CDP-diacylglycerol--glycerol-3-phosphate 3-phosphatidyltransferase, mitochondrial (PGS1, Q32NB8); Glycerol-3-phosphate acyltransferase 1, mitochondrial (GPAM, Q9HCL2); Glycerol-3-phosphate dehydrogenase [NAD(+)], cytoplasmic (GPD1, P21695); Phosphatidylglycerophosphatase and protein-tyrosine phosphatase 1 (PTPMT1, Q8WUK0); 1-acyl-sn-glycerol-3-phosphate acyltransferase epsilon (AGPAT5, Q9NUQ2)

## Metabolites
Anteisopentacosanoyl-CoA; CDP-DG(a-17:0/i-22:0); CDP-DG(i-13:0/a-25:0); CL(i-13:0/a-25:0/a-17:0/i-22:0); Coenzyme A; Cytidine monophosphate; Cytidine triphosphate; Dihydroxyacetone phosphate; Glycerol 3-phosphate; Hydrogen Ion; Isotridecanoyl-CoA; LPA(i-13:0/0:0); NAD; NADH; PA(i-13:0/a-25:0); PG(i-13:0/a-25:0); PGP(i-13:0/a-25:0); Phosphate; Pyrophosphate; Water

## Steps
1. NADH + Dihydroxyacetone phosphate + Hydrogen Ion => NAD + Glycerol 3-phosphate; enzyme: Glycerol-3-phosphate dehydrogenase [NAD(+)], cytoplasmic (GPD1)
2. Isotridecanoyl-CoA + Glycerol 3-phosphate => Coenzyme A + LPA(i-13:0/0:0); enzyme: Glycerol-3-phosphate acyltransferase 1, mitochondrial (GPAM)
3. LPA(i-13:0/0:0) + Anteisopentacosanoyl-CoA => Coenzyme A + PA(i-13:0/a-25:0); enzyme: 1-acyl-sn-glycerol-3-phosphate acyltransferase epsilon (AGPAT5)
4. Cytidine triphosphate + PA(i-13:0/a-25:0) => CDP-DG(i-13:0/a-25:0) + Pyrophosphate; enzyme: Phosphatidate cytidylyltransferase 2 (CDS2); EC 2.7.7.41
5. CDP-DG(i-13:0/a-25:0) + Glycerol 3-phosphate => Cytidine monophosphate + PGP(i-13:0/a-25:0); enzyme: CDP-diacylglycerol--glycerol-3-phosphate 3-phosphatidyltransferase, mitochondrial (PGS1); EC 2.7.8.5
6. Water + PGP(i-13:0/a-25:0) => PG(i-13:0/a-25:0) + Phosphate; enzyme: Phosphatidylglycerophosphatase and protein-tyrosine phosphatase 1 (PTPMT1)
7. CDP-DG(a-17:0/i-22:0) + PG(i-13:0/a-25:0) => CL(i-13:0/a-25:0/a-17:0/i-22:0) + Cytidine monophosphate; enzyme: Cardiolipin synthase (CRLS1)

## Linked pathways
Glycolysis via Dihydroxyacetone phosphate

## References
PMID 16678169, PMID 21173190, PMID 22409430, PMID 18238778, PMID 16460752, PMID 24549054, PMID 7772607, PMID 14702039, PMID 17974005